One subsystem of KBase model GCF_000317575.1, a genome-scale metabolic model of Stanieria cyanosphaera PCC 7437: 6 reactions and 1 gene.
The model file names no subsystems; reactions are grouped by the subsystem or pathway that their identifiers have in BiGG, VMH, KEGG or MetaCyc, so a group may be only a fragment of its pathway.

1. Hexanoyl-CoA:acetyl-CoA C-acyltransferase, EC 2.3.1.16
   Acetyl-CoA + Hexanoyl-CoA ⇌ CoA + 3-Oxooctanoyl-CoA  (cytosol)
   Genes: STA7437_RS20940

2. Octanoyl-CoA:acetyl-CoA C-acyltransferase, EC 2.3.1.16
   Acetyl-CoA + Octanoyl-CoA ⇌ CoA + 3-Oxodecanoyl-CoA  (cytosol)
   Genes: STA7437_RS20940

3. myristoyl-CoA:acetylCoA C-myristoyltransferase, EC 2.3.1.155, 2.3.1.16
   Acetyl-CoA + Myristoyl-CoA ⇌ CoA + 3-Oxopalmitoyl-CoA  (cytosol)
   Genes: STA7437_RS20940

4. Decanoyl-CoA:acetyl-CoA C-acyltransferase, EC 2.3.1.16
   Acetyl-CoA + Decanoyl-CoA ⇌ CoA + 3-Oxododecanoyl-CoA  (cytosol)
   Genes: STA7437_RS20940

5. butanoyl-CoA:acetyl-CoA C-butanoyltransferase, EC 2.3.1.16, 2.3.1.9
   Acetyl-CoA + Butyryl-CoA ⇌ CoA + 3-Oxohexanoyl-CoA  (cytosol)
   Genes: STA7437_RS20940 or STA7437_RS20940

6. Lauroyl-CoA:acetyl-CoA C-acyltransferase, EC 2.3.1.16
   Acetyl-CoA + Lauroyl-CoA ⇌ CoA + 3-Oxotetradecanoyl-CoA  (cytosol)
   Genes: STA7437_RS20940

Subsystem: Fatty acid elongation